Lipoic acid metabolism in Fenollaria massiliensis (metagenomic species pangenome msp_1457)
Subsystem of Gut microbiome atlas model msp_1457, a genome-scale metabolic model of Fenollaria massiliensis (metagenomic species pangenome msp_1457). It holds 3 reactions.
The model file names no subsystems; reactions are grouped by the subsystem or pathway that their identifiers have in BiGG, VMH, KEGG or MetaCyc, so a group may be only a fragment of its pathway.

1. ATP:lipoate adenylyltransferase (rxn07584), EC 2.7.7.63
   ATP + H+ + Lipoate ⇌ PPi + Lipoyl-AMP  (cytosol)

2. rxn07585, EC 2.7.7.63
   Lipoyl-AMP + Apoprotein → AMP + H+ + Protein N6-(lipoyl)lysine  (cytosol)

3. protein N6-(octanoyl)lysine:sulfur sulfurtransferase (rxn14033), EC 2.8.1.8
   2 S-Adenosyl-L-methionine + 2 S + Protein N6-(octanoyl)lysine → 2 L-Methionine + 2 5'-Deoxyadenosine + Protein N6-(lipoyl)lysine  (cytosol)